Sulfur metabolism in an organism or community that the file does not name
Subsystem of bin1.mdl (vicru93/Community-scale-metabolic-modelling-in-AD), a genome-scale metabolic model of an organism or community that the file does not name. It holds 3 reactions and 7 genes.
The model file names no subsystems; reactions are grouped by the subsystem or pathway that their identifiers have in BiGG, VMH, KEGG or MetaCyc, so a group may be only a fragment of its pathway.

1. thiosulfate:cyanide sulfurtranserase (rxn01416_c0), EC 2.8.1.1
   HCN + H2S2O3 <-> H+ + Sulfite + Thiocyanate  (cytosol)
   Genes: bin1_IDBA_re-assembly_contigs.fa_assembly.RAST.CDS.440 and bin1_IDBA_re-assembly_contigs.fa_assembly.RAST.CDS.440_mRNA and bin1_IDBA_re-assembly_contigs.fa_assembly.RAST.CDS.1305 and bin1_IDBA_re-assembly_contigs.fa_assembly.RAST.CDS.1305_mRNA

2. Hydrogen-sulfide:ferredoxin oxidoreductase (rxn14057_c0), EC 1.8.7.1
   6 H+ + Sulfite + 6 Reducedferredoxin -> 3 H2O + H2S + 6 Oxidizedferredoxin  (cytosol)
   Genes: bin1_IDBA_re-assembly_contigs.fa_assembly.RAST.CDS.617 and bin1_IDBA_re-assembly_contigs.fa_assembly.RAST.CDS.617_mRNA

3. adenosine 3',5'-bisphosphate,sulfite:oxidized-thioredoxin oxidoreductase (3'-phosphoadenosine-5'-phosphosulfate -forming) (rxn05239_c0), EC 1.8.4.8
   3-phosphoadenylylsulfate + trdrd -> Adenosine 3-5-bisphosphate + H+ + Sulfite + trdox  (cytosol)
   Genes: bin1_IDBA_re-assembly_contigs.fa_assembly.RAST.CDS.975

Genes: bin1_IDBA_re-assembly_contigs.fa_assembly.RAST.CDS.440, bin1_IDBA_re-assembly_contigs.fa_assembly.RAST.CDS.440_mRNA, bin1_IDBA_re-assembly_contigs.fa_assembly.RAST.CDS.1305, bin1_IDBA_re-assembly_contigs.fa_assembly.RAST.CDS.1305_mRNA, bin1_IDBA_re-assembly_contigs.fa_assembly.RAST.CDS.975, bin1_IDBA_re-assembly_contigs.fa_assembly.RAST.CDS.617, bin1_IDBA_re-assembly_contigs.fa_assembly.RAST.CDS.617_mRNA